One subsystem of manoli_sucrose (SBGlab/PROMICON), a genome-scale metabolic model of Pseudomonas putida KT2440: 5 reactions and 5 genes.
The model file names no subsystems; reactions are grouped by the subsystem or pathway that their identifiers have in BiGG, VMH, KEGG or MetaCyc, so a group may be only a fragment of its pathway.

reaction | equation | compartment | EC | gene rule | PMID
4 Hydroxyphenylpyruvateoxygen oxidoreductase | O2 + 3 4 Hydroxyphenyl pyruvate => CO2 + Homogentisate | cytosol | 1.13.11.27 | PP_3433 | -
Homogentisateoxygen 1 2 oxidoreductase decyclizing | O2 + Homogentisate => H + 4_Maleylacetoacetate | cytosol | 1.13.11.5 | PP_4621 | -
maleylacetoacetate isomerase | 4_Maleylacetoacetate => 4_Fumarylacetoacetate | cytosol | 5.2.1.2 | PP_4619 | -
fumarylacetoacetase | H2O + 4_Fumarylacetoacetate => H + Acetoacetate + Fumarate | cytosol | 3.7.1.2 | PP_4620 | -
3 Hydroxy L tyrosine carboxy lyase | H + 3 4 Dihydroxy L phenylalanine => CO2 + Dopamine | cytosol | 4.1.1.28 | PP_2552 | -

Genes: PP_3433, PP_2552, PP_4620, PP_4621, PP_4619

Subsystem: Tyrosine metabolism